Path2Models BMID000000141041: Histidine metabolism
Organism: Scheffersomyces stipitis (strain ATCC 58785 / CBS 6054 / NBRC 10063 / NRRL Y-11545)
13 reactions and 11 genes.
The model assigns no subsystems; reactions are grouped by the KEGG pathway of their KEGG reaction, so a group may be only a fragment of its pathway. Arrows are two-way because the pipeline did not curate directions.

- H2O + dioxygen + 4-Imidazolone-5-propanoate <=> hydrogen peroxide + hydantoin-5-propionate in the intracellular. 4-imidazolone-5-propanoate:oxygen oxidoreductase (EC 1.14.13.-, 1.17.3.2), encoded by PICST_29411.
- ATP + 5-phosphoribosyl diphosphate <=> diphosphate(3-) + 1-(5-phospho-D-ribosyl)-ATP in the intracellular. 1-(5-phospho-D-ribosyl)-ATP:diphosphate phospho-alpha-D-ribosyl-transferase (EC 2.4.2.17), encoded by HIS1 [PICST_67165].
- H(+) + diphosphate(3-) + 1-(5-phosphoribosyl)-5'-AMP <=> 1-(5-phospho-D-ribosyl)-ATP + H2O in the intracellular. Phosphoribosyl-ATP pyrophosphohydrolase (EC 3.6.1.31), encoded by PICST_89228.
- 3-(imidazol-4-yl)-2-oxopropyl phosphate(2-) + L-glutamate <=> L-histidinol phosphate(1-) + 2-oxoglutarate in the intracellular. 5-Amino-2-oxopentanoate:2-oxoglutarate aminotransferase (EC 2.6.1.9), encoded by HIS5 [PICST_44612].
- L-histidinol(1+) + phosphate <=> L-histidinol phosphate(1-) + H2O in the intracellular. L-Histidinol-phosphate phosphohydrolase (EC 3.1.3.15), encoded by HIS9 [PICST_33066].
- 1-(5-phospho-D-ribosyl)-5-[(5-phospho-D-ribosylamino)methylideneamino]imidazole-4-carboxamide(4-) <=> 5-[(5-phospho-1-deoxy-D-ribulos-1-ylimino)methylamino]-1-(5-phospho-D-ribosyl)imidazole-4-carboxamide in the intracellular. N-(5'-Phospho-D-ribosylformimino)-5-amino-1- (5''-phospho-D-ribosyl)-4-imidazolecarboxamide ketol-isomerase (EC 5.3.1.16), encoded by PICST_34105.
- H(+) + D-erythro-1-(imidazol-4-yl)glycerol 3-phosphate(2-) + 5-amino-1-(5-phospho-D-ribosyl)imidazole-4-carboxamide(2-) + L-glutamate <=> 5-[(5-phospho-1-deoxy-D-ribulos-1-ylimino)methylamino]-1-(5-phospho-D-ribosyl)imidazole-4-carboxamide + L-glutamine zwitterion in the intracellular. R04558 (EC 2.4.2.-, 4.1.3.-), encoded by HIS7 [PICST_65481].
- 1-(5-phospho-D-ribosyl)-5-[(5-phospho-D-ribosylamino)methylideneamino]imidazole-4-carboxamide(4-) <=> 1-(5-phosphoribosyl)-5'-AMP + H2O in the intracellular. 1-(5-phospho-D-ribosyl)-AMP 1,6-hydrolase (EC 3.5.4.19), encoded by PICST_89228.
- H(+) + S-adenosyl-L-homocysteine + N(pros)-methyl-L-histidine <=> L-histidine zwitterion + S-adenosyl-L-methionine in the intracellular. S-adenosyl-L-methionine:L-histidine N-methyltransferase (EC 2.1.1.-), encoded by PPM1 [PICST_28852].
- H2O + L-histidinal + NAD(+) <=> 2 H(+) + NADH(2-) + L-histidine zwitterion in the intracellular. L-histidinal:NAD+ oxidoreductase (EC 1.1.1.23), encoded by PICST_89228.
- 2 H(+) + NADH(2-) + imidazole-4-acetate <=> imidazole-4-acetaldehyde + H2O + NAD(+) in the intracellular. Imidazole acetaldehyde:NAD+ oxidoreductase (EC 1.2.1.3), encoded by ALD7 [PICST_28221] or ALD5 [PICST_29563].
- H2O + 1-methylimidazole-4-acetaldehyde + NAD(+) <=> H(+) + H(+) + NADH(2-) + 3-Methylimidazoleacetic acid in the intracellular. 3-Methylimidazole acetaldehyde:NAD+ oxidoreductase (EC 1.2.1.5), encoded by ALD2 [PICST_63844].
- H(+) + NADH(2-) + L-histidinal <=> L-histidinol(1+) + NAD(+) in the intracellular. L-Histidinol:NAD+ oxidoreductase (EC 1.1.1.23), encoded by PICST_89228.

Genes: PICST_29411, ALD7, ALD5, ALD2, HIS1, PICST_89228, HIS9, HIS5, PICST_34105, HIS7, PPM1